One subsystem of SRR9222456.asm1 (Gibbons-Lab/2021_microbiome_course_data), a genome-scale metabolic model of an organism or community that the file does not name: 4 reactions and 1 gene.
The model file names no subsystems; reactions are grouped by the subsystem or pathway that their identifiers have in BiGG, VMH, KEGG or MetaCyc, so a group may be only a fragment of its pathway.

1. GDP mannose 6 dehydrogenase
   GDP-D-mannose + H2O + 2 NAD+ -> GDP D mannuronate + 3 H+ + 2 NADH  (cytosol)

2. Prealginate biosynthesis from KT2440
   5 GDP D mannuronate [cytosol] + H2O [cytosol] -> 5 GDP [cytosol] + 5 H+ [periplasm] + Prealginate KT2440 beta 1 4 linked copolymers of beta D mannuronic acid 5 units [periplasm]

3. O Acetylation of Alginate  5 units   acetyl coa dependent
   5 Acetyl-CoA [cytosol] + Prealginate KT2440 beta 1 4 linked copolymers of beta D mannuronic acid 5 units [periplasm] -> Alginate 5 units of D mannuronate completelly acetylated [periplasm] + 5 CoA [cytosol]
   Genes: k79_100_138

4. Alginate secretion  AlgE dependent
   Alginate 5 units of D mannuronate completelly acetylated [periplasm] -> Alginate 5 units of D mannuronate completelly acetylated [extracellular space]

Subsystem: Alginate biosynthesis